A KEGG organism pathway
Organism: Streptococcus pseudoporcinus (Prokaryotes > Bacteria > Bacilli > Streptococcus) (part 4 of 4)
Derived from the reference map by orthology, which does not show that the pathway is active here.

Further reactions
  myo-Inositol 4-phosphate <=> myo-Inositol. myo-Inositol 4-phosphate + H2O <=> myo-Inositol + Orthophosphate (R01186, EC 3.1.3.25). Catalysed by myo-inositol-1(or 4)-monophosphatase: suhB.
  Glycerone <=> Glycerone phosphate. Phosphoenolpyruvate + Glycerone <=> Pyruvate + Glycerone phosphate (R01012, EC 2.7.1.121). Catalysed by phosphoenolpyruvate---glycerone phosphotransferase subunit DhaK: dhaK (NCTC13786_01843); phosphoenolpyruvate---glycerone phosphotransferase subunit DhaL: dhaL (NCTC13786_01844); phosphoenolpyruvate---glycerone phosphotransferase subunit DhaM: dhaM (NCTC13786_01845).
  Glycerone <=> Glycerol. Glycerol + NAD+ <=> Glycerone + NADH + H+ (R01034, EC 1.1.1.6). Catalysed by glycerol dehydrogenase: gldA (NCTC13786_01018).
  3,4-Dihydroxymandelaldehyde <=> 3,4-Dihydroxyphenylethyleneglycol. 3,4-Dihydroxyphenylethyleneglycol + NAD+ <=> 3,4-Dihydroxymandelaldehyde + NADH + H+ (R04880, EC 1.1.1.1). Catalysed by acetaldehyde dehydrogenase / alcohol dehydrogenase: adhE; alcohol dehydrogenase, propanol-preferring: adhA.
  3'-Phosphoadenylyl sulfate <=> Adenylyl sulfate. 3'-Phosphoadenylyl sulfate + H2O <=> Adenylyl sulfate + Orthophosphate (R00508, EC 3.1.3.7). Catalysed by bifunctional oligoribonuclease and PAP phosphatase NrnA: nrnA (NCTC13786_01957).
  Galactitol <=> Galactitol 1-phosphate. Galactitol + Protein N(pi)-phospho-L-histidine <=> Galactitol 1-phosphate + Protein histidine (R05570, EC 2.7.1.200). Catalysed by galactitol PTS system EIIA component: licR_1 (NCTC13786_01008); galactitol PTS system EIIB component: gatB_1 (NCTC13786_01006); galactitol PTS system EIIC component: gatC_1 (NCTC13786_01007), gatC_2 (NCTC13786_01325).
  D-Galactose 6-phosphate <=> D-Tagatose 6-phosphate (R03240, EC 5.3.1.26). Catalysed by galactose-6-phosphate isomerase: lacA_2 (NCTC13786_01584), lacB.1 (NCTC13786_01585).
  Raffinose <=> Sucrose. Raffinose + H2O <=> D-Galactose + Sucrose (R01103, EC 3.2.1.22). Catalysed by alpha-galactosidase: rafA (NCTC13786_01714).
  Raffinose <=> Melibiose. Raffinose + H2O <=> Melibiose + D-Fructose (R02410, EC 3.2.1.26). Catalysed by beta-fructofuranosidase: scrB.
  Melibiose <=> D-Glucose. Melibiose + H2O <=> D-Galactose + D-Glucose (R01101, EC 3.2.1.22). Catalysed by alpha-galactosidase: rafA.
  Stachyose <=> D-Gal alpha 1->6D-Gal alpha 1->6D-Glucose. Stachyose + H2O <=> D-Gal alpha 1->6D-Gal alpha 1->6D-Glucose + D-Fructose (R03635, EC 3.2.1.26). Catalysed by beta-fructofuranosidase: scrB.
  D-Gal alpha 1->6D-Gal alpha 1->6D-Glucose <=> D-Galactose. D-Gal alpha 1->6D-Gal alpha 1->6D-Glucose + H2O <=> D-Galactose + Melibiose (R05549, EC 3.2.1.22). Catalysed by alpha-galactosidase: rafA.
  Raffinose <=> Stachyose. Stachyose + H2O <=> Raffinose + D-Galactose (R03634, EC 3.2.1.22). Catalysed by alpha-galactosidase: rafA.
  sn-Glycerol 3-phosphate <=> Glycerone phosphate. sn-Glycerol 3-phosphate + NAD+ <=> Glycerone phosphate + NADH + H+ (R00842, EC 1.1.1.94). Catalysed by glycerol-3-phosphate dehydrogenase (NAD(P)+): gpsA (NCTC13786_01355).
  sn-Glycerol 3-phosphate <=> Glycerone phosphate. sn-Glycerol 3-phosphate + NADP+ <=> Glycerone phosphate + NADPH + H+ (R00844, EC 1.1.1.94). Catalysed by glycerol-3-phosphate dehydrogenase (NAD(P)+): gpsA.
  sn-Glycerol 3-phosphate <=> Glycerone phosphate. sn-Glycerol 3-phosphate + Oxygen <=> Glycerone phosphate + Hydrogen peroxide (R00846, EC 1.1.3.21). Catalysed by alpha-glycerophosphate oxidase: glpO (NCTC13786_01601).
  sn-Glycerol 3-phosphate <=> Glycerol. ATP + Glycerol <=> ADP + sn-Glycerol 3-phosphate (R00847, EC 2.7.1.30). Catalysed by glycerol kinase: glpK (NCTC13786_01600).
  sn-Glycerol 3-phosphate <=> 1-Acyl-sn-glycerol 3-phosphate. Acyl phosphate + sn-Glycerol 3-phosphate <=> 1-Acyl-sn-glycerol 3-phosphate + Orthophosphate (R12241, EC 2.3.1.275). Catalysed by acyl phosphate:glycerol-3-phosphate acyltransferase: plsY (NCTC13786_00326).
  1,2-Diacyl-sn-glycerol <=> Phosphatidate. ATP + 1,2-Diacyl-sn-glycerol <=> ADP + Phosphatidate (R02240, EC 2.7.1.107). Catalysed by diacylglycerol kinase (ATP): dagK_3 (NCTC13786_01975).
  Diglucosyldiacylglycerol <=> Glycerophosphoglycoglycerolipid. Phosphatidylglycerol + Diglucosyldiacylglycerol <=> 1,2-Diacyl-sn-glycerol + Glycerophosphoglycoglycerolipid (R05081, EC 2.7.8.20). Catalysed by lipoteichoic acid synthase: ltaS1 (NCTC13786_02028).
  1,2-Diacyl-sn-glycerol <=> 1,2-Diacyl-3-alpha-D-glucosyl-sn-glycerol. UDP-glucose + 1,2-Diacyl-sn-glycerol <=> UDP + 1,2-Diacyl-3-alpha-D-glucosyl-sn-glycerol (R10850, EC 2.4.1.337). Catalysed by 1,2-diacylglycerol 3-alpha-glucosyltransferase: pimB_1 (NCTC13786_01835).
  1,2-Diacyl-3-alpha-D-glucosyl-sn-glycerol <=> alpha-Kojibiosyldiacylglycerol. UDP-glucose + 1,2-Diacyl-3-alpha-D-glucosyl-sn-glycerol <=> UDP + alpha-Kojibiosyldiacylglycerol (R05164, EC 2.4.1.208). Catalysed by 1,2-diacylglycerol-3-alpha-glucose alpha-1,2-glucosyltransferase: NCTC13786_01834.
  alpha-Kojibiosyldiacylglycerol <=> Glycerophosphoglycoglycerolipid. Phosphatidylglycerol + alpha-Kojibiosyldiacylglycerol <=> 1,2-Diacyl-sn-glycerol + Glycerophosphoglycoglycerolipid (R10849, EC 2.7.8.20). Catalysed by lipoteichoic acid synthase: ltaS1.
  N-Acetyl-D-glucosamine 6-phosphate <=> D-Glucosamine 6-phosphate. N-Acetyl-D-glucosamine 6-phosphate + H2O <=> D-Glucosamine 6-phosphate + Acetate (R02059, EC 3.5.1.25). Catalysed by N-acetylglucosamine-6-phosphate deacetylase: nagA (NCTC13786_01592).
  N-Acetyl-D-glucosamine 6-phosphate <=> N-Acetyl-D-mannosamine 6-phosphate (R02087, EC 5.1.3.9). Catalysed by N-acylglucosamine-6-phosphate 2-epimerase: nanE (NCTC13786_01396).
  Lactosylceramide <=> Globotriaosylceramide. H2O + Globotriaosylceramide <=> D-Galactose + Lactosylceramide (R05961, EC 3.2.1.22). Catalysed by alpha-galactosidase: rafA.
  CDP-diacylglycerol <=> Phosphatidylglycerophosphate. CDP-diacylglycerol + sn-Glycerol 3-phosphate <=> CMP + Phosphatidylglycerophosphate (R01801, EC 2.7.8.5). Catalysed by CDP-diacylglycerol---glycerol-3-phosphate 3-phosphatidyltransferase: pgsA (NCTC13786_01225).
  Phosphatidylglycerophosphate <=> Phosphatidylglycerol. Phosphatidylglycerophosphate + H2O <=> Phosphatidylglycerol + Orthophosphate (R02029, EC 3.1.3.27). Catalysed by phosphatidylglycerophosphatase: NCTC13786_01660.
  Cardiolipin <=> Phosphatidylglycerol. 2 Phosphatidylglycerol <=> Cardiolipin + Glycerol (R07390, EC 2.7.8.-). Catalysed by cardiolipin synthase A/B: cls (NCTC13786_00247).
  D-Glucose 6-phosphate <=> D-Glucose. ATP + D-Glucose <=> ADP + D-Glucose 6-phosphate (R00299, EC 2.7.1.2). Catalysed by glucokinase: glkA.
  D-Glucose 6-phosphate <=> D-Fructose 6-phosphate (R00771, EC 5.3.1.9). Catalysed by glucose-6-phosphate isomerase: pgi.
  Cys-Gly <=> Glycine + L-Cysteine. Cys-Gly + H2O <=> L-Cysteine + Glycine (R00899, EC 3.4.11.2). Catalysed by aminopeptidase N: pepN (NCTC13786_00267).
  R-S-Cysteinylglycine <=> S-Substituted L-cysteine. R-S-Cysteinylglycine + H2O <=> S-Substituted L-cysteine + Glycine (R04951, EC 3.4.11.2). Catalysed by aminopeptidase N: pepN.
  Glutathione disulfide <=> Glutathione. 2 Glutathione + NADP+ <=> Glutathione disulfide + NADPH + H+ (R00115, EC 1.8.1.7). Catalysed by glutathione reductase (NADPH): gor (NCTC13786_02033).
  4-Hydroxy-2-oxoglutarate <=> Glyoxylate. 4-Hydroxy-2-oxoglutarate <=> Pyruvate + Glyoxylate (R00470, EC 4.1.3.42). Catalysed by 2-dehydro-3-deoxyphosphogluconate aldolase / (4S)-4-hydroxy-2-oxoglutarate aldolase: dgoA.
  L-Asparagine <=> L-Aspartate. ATP + L-Aspartate + Ammonia <=> AMP + Diphosphate + L-Asparagine (R00483, EC 6.3.1.1). Catalysed by aspartate--ammonia ligase: asnA (NCTC13786_00731).
  L-Asparagine <=> L-Aspartate. L-Asparagine + H2O <=> L-Aspartate + Ammonia (R00485, EC 3.5.1.1). Catalysed by L-asparaginase: asnB (NCTC13786_01511).
  ITP <=> IMP. ITP + H2O <=> IMP + Diphosphate (R00720, EC 3.6.1.66). Catalysed by XTP/dITP diphosphohydrolase: rdgB.
  ITP <=> IDP. ATP + IDP <=> ADP + ITP (R00722, EC 2.7.4.6). Catalysed by nucleoside-diphosphate kinase: ndk.
  Ethanol <=> Acetaldehyde. Ethanol + NAD+ <=> Acetaldehyde + NADH + H+ (R00754, EC 1.1.1.1). Catalysed by acetaldehyde dehydrogenase / alcohol dehydrogenase: adhE; alcohol dehydrogenase, propanol-preferring: adhA.
  D-Ribose <=> D-Ribose 5-phosphate. ATP + D-Ribose <=> ADP + D-Ribose 5-phosphate (R01051, EC 2.7.1.15). Catalysed by ribokinase: rbsK (NCTC13786_00726).
  ADP-ribose <=> D-Ribose 5-phosphate. ADP-ribose + H2O <=> AMP + D-Ribose 5-phosphate (R01054, EC 3.6.1.13, 3.6.1.-). Catalysed by ADP-ribose diphosphatase: nudF (NCTC13786_01776).
  Butanal <=> Butanoyl-CoA. Butanal + CoA + NAD+ <=> Butanoyl-CoA + NADH + H+ (R01172, EC 1.2.1.10). Catalysed by acetaldehyde dehydrogenase / alcohol dehydrogenase: adhE.
  Butanoylphosphate <=> Butanoyl-CoA. Butanoyl-CoA + Orthophosphate <=> CoA + Butanoylphosphate (R01174, EC 2.3.1.19). Catalysed by phosphate butyryltransferase: pta_2 (NCTC13786_00831).
  L-Asparagine <=> 2-Oxosuccinamate. L-Asparagine + 2-Oxo acid <=> 2-Oxosuccinamate + L-Amino acid (R01346, EC 2.6.1.14). Catalysed by asparagine---oxo-acid transaminase: aspC (NCTC13786_01939).
  Deoxycytidine <=> dCMP. dCMP + H2O <=> Deoxycytidine + Orthophosphate (R01664, EC 3.1.3.-). Catalysed by pyrimidine 5'-nucleotidase: yfnB_1.
  Butanoylphosphate <=> Butanoic acid. ATP + Butanoic acid <=> ADP + Butanoylphosphate (R01688, EC 2.7.2.7). Catalysed by butyrate kinase: buk2_2 (NCTC13786_00830).
  (R)-S-Lactoylglutathione <=> (R)-Lactate. (R)-S-Lactoylglutathione + H2O <=> Glutathione + (R)-Lactate (R01736, EC 3.1.2.6). Catalysed by hydroxyacylglutathione hydrolase: NCTC13786_01936.
  D-Mannitol 1-phosphate <=> D-Fructose 6-phosphate. D-Mannitol 1-phosphate + NAD+ <=> D-Fructose 6-phosphate + NADH + H+ (R00758, EC 1.1.1.17). Catalysed by mannitol-1-phosphate 5-dehydrogenase: mtlD (NCTC13786_00302).
  (S)-Lactaldehyde <=> Methylglyoxal. (S)-Lactaldehyde + NAD+ <=> Methylglyoxal + NADH + H+ (R10715, EC 1.1.1.6). Catalysed by glycerol dehydrogenase: gldA.
  Nicotinamide-beta-riboside <=> Nicotinamide. Nicotinamide-beta-riboside + Orthophosphate <=> Nicotinamide + alpha-D-Ribose 1-phosphate (R02294, EC 2.4.2.1). Catalysed by purine-nucleoside phosphorylase: punA; purine-nucleoside phosphorylase: deoD2.
  Nicotinamide D-ribonucleotide <=> NAD+. NAD+ + H2O <=> AMP + Nicotinamide D-ribonucleotide (R00103, EC 3.6.1.22). Catalysed by NAD+ diphosphatase: nudC.
  Nicotinamide D-ribonucleotide <=> NAD+. ATP + Nicotinamide D-ribonucleotide <=> Diphosphate + NAD+ (R00137, EC 2.7.7.18). Catalysed by nicotinate-nucleotide adenylyltransferase: nadD.
  Deoxycytidine <=> Deoxyuridine. Deoxycytidine + H2O <=> Deoxyuridine + Ammonia (R02485, EC 3.5.4.5). Catalysed by cytidine deaminase: cdd.
  Deoxyuridine <=> dUMP. ATP + Deoxyuridine <=> ADP + dUMP (R02099, EC 2.7.1.21). Catalysed by thymidine kinase: tdk.
  Deoxyuridine <=> dUMP. dUMP + H2O <=> Deoxyuridine + Orthophosphate (R02102, EC 3.1.3.-). Catalysed by pyrimidine 5'-nucleotidase: yfnB_1.
  Deoxyuridine <=> Uracil. Deoxyuridine + Orthophosphate <=> Uracil + 2-Deoxy-D-ribose 1-phosphate (R02484, EC 2.4.2.2, 2.4.2.1). Catalysed by pyrimidine-nucleoside phosphorylase: deoA; purine-nucleoside phosphorylase: punA; purine-nucleoside phosphorylase: deoD2.
  (R)-S-Lactoylglutathione <=> Methylglyoxal. (R)-S-Lactoylglutathione <=> Glutathione + Methylglyoxal (R02530, EC 4.4.1.5). Catalysed by lactoylglutathione lyase: NCTC13786_01758, gloA (NCTC13786_01822).
  Mannitol <=> D-Mannitol 1-phosphate. Protein N(pi)-phospho-L-histidine + Mannitol <=> Protein histidine + D-Mannitol 1-phosphate (R02704, EC 2.7.1.197). Catalysed by mannitol PTS system EIIA component: mtlF (NCTC13786_00303); mannitol PTS system EIICBA or EIICB component: mtlA (NCTC13786_00305).
  beta-D-Fructose 6-phosphate <=> alpha-D-Glucose 6-phosphate. alpha-D-Glucose 6-phosphate <=> beta-D-Fructose 6-phosphate (R02740, EC 5.3.1.9). Catalysed by glucose-6-phosphate isomerase: pgi.
  2-Deoxy-D-ribose 1-phosphate <=> 2-Deoxy-D-ribose 5-phosphate (R02749, EC 5.4.2.7). Catalysed by phosphopentomutase: deoB.
  2-Deoxy-D-ribose 5-phosphate <=> D-Glyceraldehyde 3-phosphate. 2-Deoxy-D-ribose 5-phosphate <=> D-Glyceraldehyde 3-phosphate + Acetaldehyde (R01066, EC 4.1.2.4). Catalysed by deoxyribose-phosphate aldolase: deoC1 (NCTC13786_00260).
  2-Deoxy-D-ribose 5-phosphate <=> Deoxyribose. 2-Deoxy-D-ribose 5-phosphate + ADP <=> Deoxyribose + ATP (R02750, EC 2.7.1.15). Catalysed by ribokinase: rbsK.
  3-Oxoacyl-[acyl-carrier protein] <=> (3R)-3-Hydroxyacyl-[acyl-carrier protein]. (3R)-3-Hydroxyacyl-[acyl-carrier protein] + NADP+ <=> 3-Oxoacyl-[acyl-carrier protein] + NADPH + H+ (R02767, EC 1.1.1.100). Catalysed by 3-oxoacyl-[acyl-carrier protein] reductase: fabG_1, fabG_2.
  (3R)-3-Hydroxyacyl-[acyl-carrier protein] <=> trans-2,3-Dehydroacyl-[acyl-carrier protein]. (3R)-3-Hydroxyacyl-[acyl-carrier protein] <=> trans-2,3-Dehydroacyl-[acyl-carrier protein] + H2O (R10208, EC 4.2.1.59). Catalysed by 3-hydroxyacyl-[acyl-carrier-protein] dehydratase: fabZ.
  UDP-N-acetylmuramoyl-L-alanine <=> UDP-N-acetylmuramoyl-L-alanyl-D-glutamate. ATP + UDP-N-acetylmuramoyl-L-alanine + D-Glutamate <=> ADP + Orthophosphate + UDP-N-acetylmuramoyl-L-alanyl-D-glutamate (R02783, EC 6.3.2.9). Catalysed by UDP-N-acetylmuramoylalanine--D-glutamate ligase: murD (NCTC13786_00709).
  UDP-N-acetylmuramoyl-L-alanyl-D-glutamate <=> UDP-N-acetylmuramoyl-L-alanyl-gamma-D-glutamyl-L-lysine. ATP + UDP-N-acetylmuramoyl-L-alanyl-D-glutamate + L-Lysine <=> ADP + Orthophosphate + UDP-N-acetylmuramoyl-L-alanyl-gamma-D-glutamyl-L-lysine (R02786, EC 6.3.2.7). Catalysed by UDP-N-acetylmuramoyl-L-alanyl-D-glutamate-L-lysine ligase: murE (NCTC13786_01732).
  UDP-N-acetylmuramoyl-L-alanyl-gamma-D-glutamyl-L-lysine <=> UDPMurNAc(oyl-L-Ala-D-gamma-Glu-L-Lys-D-Ala-D-Ala). ATP + UDP-N-acetylmuramoyl-L-alanyl-gamma-D-glutamyl-L-lysine + D-Alanyl-D-alanine <=> ADP + Orthophosphate + UDPMurNAc(oyl-L-Ala-D-gamma-Glu-L-Lys-D-Ala-D-Ala) (R04573, EC 6.3.2.10). Catalysed by UDP-N-acetylmuramoyl-tripeptide--D-alanyl-D-alanine ligase: murF.
  UDPMurNAc(oyl-L-Ala-D-gamma-Glu-L-Lys-D-Ala-D-Ala) <=> MurAc(oyl-L-Ala-D-gamma-Glu-L-Lys-D-Ala-D-Ala)-diphospho-undecaprenol. UDPMurNAc(oyl-L-Ala-D-gamma-Glu-L-Lys-D-Ala-D-Ala) + di-trans,poly-cis-Undecaprenyl phosphate <=> UMP + MurAc(oyl-L-Ala-D-gamma-Glu-L-Lys-D-Ala-D-Ala)-diphospho-undecaprenol (R05629, EC 2.7.8.13). Catalysed by phospho-N-acetylmuramoyl-pentapeptide-transferase: mraY.
  MurAc(oyl-L-Ala-D-gamma-Glu-L-Lys-D-Ala-D-Ala)-diphospho-undecaprenol <=> Undecaprenyl-diphospho-N-acetylmuramoyl-(N-acetylglucosamine)-L-alanyl-gamma-D-glutamyl-L-lysyl-D-alanyl-D-alanine. MurAc(oyl-L-Ala-D-gamma-Glu-L-Lys-D-Ala-D-Ala)-diphospho-undecaprenol + UDP-N-acetyl-alpha-D-glucosamine <=> Undecaprenyl-diphospho-N-acetylmuramoyl-(N-acetylglucosamine)-L-alanyl-gamma-D-glutamyl-L-lysyl-D-alanyl-D-alanine + UDP (R05662, EC 2.4.1.227). Catalysed by UDP-N-acetylglucosamine--N-acetylmuramyl-(pentapeptide) pyrophosphoryl-undecaprenol N-acetylglucosamine transferase: murG.
  Undecaprenyl-diphospho-N-acetylmuramoyl-(N-acetylglucosamine)-L-alanyl-gamma-D-glutamyl-L-lysyl-D-alanyl-D-alanine <=> Undecaprenyl-diphospho-N-acetylmuramoyl-(N-acetylglucosamine)-L-alanyl-D-isoglutaminyl-L-lysyl-D-alanyl-D-alanine. ATP + Undecaprenyl-diphospho-N-acetylmuramoyl-(N-acetylglucosamine)-L-alanyl-gamma-D-glutamyl-L-lysyl-D-alanyl-D-alanine + Ammonia <=> ADP + Orthophosphate + Undecaprenyl-diphospho-N-acetylmuramoyl-(N-acetylglucosamine)-L-alanyl-D-isoglutaminyl-L-lysyl-D-alanyl-D-alanine (R05030, EC 6.3.5.13). Catalysed by lipid II isoglutaminyl synthase (glutamine-hydrolysing): NCTC13786_00404; lipid II isoglutaminyl synthase (glutamine-hydrolysing): NCTC13786_00403.
  Undecaprenyl-diphospho-N-acetylmuramoyl-(N-acetylglucosamine)-L-alanyl-gamma-D-glutamyl-L-lysyl-D-alanyl-D-alanine <=> Undecaprenyl-diphospho-N-acetylmuramoyl-(N-acetylglucosamine)-L-alanyl-gamma-D-glutamyl-L-lysyl-(L-alanyl)-D-alanyl-D-alanine. L-Alanyl-tRNA + Undecaprenyl-diphospho-N-acetylmuramoyl-(N-acetylglucosamine)-L-alanyl-gamma-D-glutamyl-L-lysyl-D-alanyl-D-alanine <=> tRNA(Ala) + Undecaprenyl-diphospho-N-acetylmuramoyl-(N-acetylglucosamine)-L-alanyl-gamma-D-glutamyl-L-lysyl-(L-alanyl)-D-alanyl-D-alanine (R08779, EC 2.3.2.10). Catalysed by serine/alanine adding enzyme: murM_1 (NCTC13786_00865), murM_2 (NCTC13786_00965), murM_3 (NCTC13786_01918).
  Undecaprenyl-diphospho-N-acetylmuramoyl-(N-acetylglucosamine)-L-alanyl-gamma-D-glutamyl-L-lysyl-(L-alanyl)-D-alanyl-D-alanine <=> Undecaprenyl-diphospho-N-acetylmuramoyl-(N-acetylglucosamine)-L-alanyl-gamma-D-glutamyl-L-lysyl-(L-alanyl-L-alanyl)-D-alanyl-D-alanine. L-Alanyl-tRNA + Undecaprenyl-diphospho-N-acetylmuramoyl-(N-acetylglucosamine)-L-alanyl-gamma-D-glutamyl-L-lysyl-(L-alanyl)-D-alanyl-D-alanine <=> tRNA(Ala) + Undecaprenyl-diphospho-N-acetylmuramoyl-(N-acetylglucosamine)-L-alanyl-gamma-D-glutamyl-L-lysyl-(L-alanyl-L-alanyl)-D-alanyl-D-alanine (R08780, EC 2.3.2.-). Catalysed by alanine adding enzyme: murN (NCTC13786_01917).
  XTP <=> Xanthosine 5'-phosphate. XTP + H2O <=> Xanthosine 5'-phosphate + Diphosphate (R02720, EC 3.6.1.66). Catalysed by XTP/dITP diphosphohydrolase: rdgB.
  Pantetheine <=> Pantetheine 4'-phosphate. ATP + Pantetheine <=> ADP + Pantetheine 4'-phosphate (R02971, EC 2.7.1.33). Catalysed by type I pantothenate kinase: coaA.
  3-Mercaptolactate <=> Mercaptopyruvate. 3-Mercaptolactate + NAD+ <=> Mercaptopyruvate + NADH + H+ (R03104, EC 1.1.1.27). Catalysed by L-lactate dehydrogenase: ldh.
  UDP-N-acetylmuramoyl-L-alanine <=> UDP-N-acetylmuramate. ATP + UDP-N-acetylmuramate + L-Alanine <=> ADP + Orthophosphate + UDP-N-acetylmuramoyl-L-alanine (R03193, EC 6.3.2.8). Catalysed by UDP-N-acetylmuramate--alanine ligase: murC (NCTC13786_01689).
  2',3'-Cyclic AMP <=> 3'-AMP. 2',3'-Cyclic AMP + H2O <=> 3'-AMP (R03537, EC 3.1.4.16). Catalysed by 2',3'-cyclic-nucleotide 2'-phosphodiesterase / 3'-nucleotidase: yfkN_2 (NCTC13786_00917).
  3'-AMP <=> Adenosine. 3'-AMP + H2O <=> Adenosine + Orthophosphate (R01562, EC 3.1.3.6). Catalysed by 2',3'-cyclic-nucleotide 2'-phosphodiesterase / 3'-nucleotidase: yfkN_2.
  2',3'-Cyclic UMP <=> 3'-UMP. 2',3'-Cyclic UMP + H2O <=> 3'-UMP (R03538, EC 3.1.4.16). Catalysed by 2',3'-cyclic-nucleotide 2'-phosphodiesterase / 3'-nucleotidase: yfkN_2.
  3'-UMP <=> Uridine. 3'-UMP + H2O <=> Uridine + Orthophosphate (R01877, EC 3.1.3.6). Catalysed by 2',3'-cyclic-nucleotide 2'-phosphodiesterase / 3'-nucleotidase: yfkN_2.
  Carbamate <=> Carbamoyl phosphate. ATP + Carbamate <=> ADP + Carbamoyl phosphate (R01395, EC 2.7.2.2). Catalysed by carbamate kinase: arcC1_1, arcC1_2.
  L-Selenocysteine <=> L-Alanine + Hydrogen selenide. L-Selenocysteine + Reduced acceptor <=> Hydrogen selenide + L-Alanine + Acceptor (R03599, EC 4.4.1.16). Catalysed by cysteine desulfurase / selenocysteine lyase: sufS (NCTC13786_00812).
  Glutaminyl-tRNA <=> L-Glutamyl-tRNA(Gln). Glutaminyl-tRNA + L-Glutamate + Orthophosphate + ADP <=> L-Glutamyl-tRNA(Gln) + L-Glutamine + ATP + H2O (R03905, EC 6.3.5.7). Catalysed by aspartyl-tRNA(Asn)/glutamyl-tRNA(Gln) amidotransferase subunit A: gatA (NCTC13786_01523); aspartyl-tRNA(Asn)/glutamyl-tRNA(Gln) amidotransferase subunit B: gatB_2 (NCTC13786_01524); aspartyl-tRNA(Asn)/glutamyl-tRNA(Gln) amidotransferase subunit C: gatC_3 (NCTC13786_01522).
  L-Glutamyl-tRNA(Gln) <=> L-Glutamate. ATP + L-Glutamate + tRNA(Gln) <=> AMP + Diphosphate + L-Glutamyl-tRNA(Gln) (R03651, EC 6.1.1.24). Catalysed by nondiscriminating glutamyl-tRNA synthetase: gltX.
  2',3'-Cyclic CMP <=> 3'-CMP. 2',3'-Cyclic CMP + H2O <=> 3'-CMP (R03929, EC 3.1.4.16). Catalysed by 2',3'-cyclic-nucleotide 2'-phosphodiesterase / 3'-nucleotidase: yfkN_2.
  3'-CMP <=> Cytidine. 3'-CMP + H2O <=> Cytidine + Orthophosphate (R02370, EC 3.1.3.6). Catalysed by 2',3'-cyclic-nucleotide 2'-phosphodiesterase / 3'-nucleotidase: yfkN_2.
  alpha-D-Galactosyl-(1->4)-beta-D-galactosyl-(1->4)-beta-D-glucosyl-(1<->1)-ceramide <=> Lactosylceramide. alpha-D-Galactosyl-(1->4)-beta-D-galactosyl-(1->4)-beta-D-glucosyl-(1<->1)-ceramide + H2O <=> D-Galactose + Lactosylceramide (R03618, EC 3.2.1.22). Catalysed by alpha-galactosidase: rafA.
  L-Selenomethionine <=> Selenomethionyl-tRNA(Met). ATP + L-Selenomethionine + tRNA(Met) <=> AMP + Diphosphate + Selenomethionyl-tRNA(Met) (R04773, EC 6.1.1.10). Catalysed by methionyl-tRNA synthetase: metG_1 (NCTC13786_01766).
  D-Urobilinogen <=> Bilirubin beta-diglucuronide. Bilirubin beta-diglucuronide + 2 H2O + 3 Reduced acceptor <=> D-Urobilinogen + 2 D-Glucuronate + 3 Acceptor (R04979, EC 3.2.1.31). Catalysed by beta-glucuronidase: uidA.
  2',3'-Cyclic GMP <=> Guanosine 3'-phosphate. 2',3'-Cyclic GMP + H2O <=> Guanosine 3'-phosphate (R05135, EC 3.1.4.16). Catalysed by 2',3'-cyclic-nucleotide 2'-phosphodiesterase / 3'-nucleotidase: yfkN_2.
  Guanosine 3'-phosphate <=> Guanosine. Guanosine 3'-phosphate + H2O <=> Guanosine + Orthophosphate (R02148, EC 3.1.3.6). Catalysed by 2',3'-cyclic-nucleotide 2'-phosphodiesterase / 3'-nucleotidase: yfkN_2.
  trans-3-Chloroallyl aldehyde <=> trans-3-Chloro-2-propene-1-ol. trans-3-Chloro-2-propene-1-ol + NAD+ <=> trans-3-Chloroallyl aldehyde + NADH + H+ (R05233, EC 1.1.1.1). Catalysed by acetaldehyde dehydrogenase / alcohol dehydrogenase: adhE; alcohol dehydrogenase, propanol-preferring: adhA.
  cis-3-Chloroallyl aldehyde <=> cis-3-Chloro-2-propene-1-ol. cis-3-Chloro-2-propene-1-ol + NAD+ <=> cis-3-Chloroallyl aldehyde + NADH + H+ (R05234, EC 1.1.1.1). Catalysed by acetaldehyde dehydrogenase / alcohol dehydrogenase: adhE; alcohol dehydrogenase, propanol-preferring: adhA.
  D-Sorbitol <=> Sorbitol 6-phosphate. Protein N(pi)-phospho-L-histidine + D-Sorbitol <=> Protein histidine + Sorbitol 6-phosphate (R05820, EC 2.7.1.198). Catalysed by glucitol/sorbitol PTS system EIIA component: NCTC13786_01351; glucitol/sorbitol PTS system EIIB component: srlE (NCTC13786_01350); glucitol/sorbitol PTS system EIIC component: srlA (NCTC13786_01349).
  Sorbitol 6-phosphate <=> D-Fructose 6-phosphate. Sorbitol 6-phosphate + NAD+ <=> D-Fructose 6-phosphate + NADH + H+ (R07133, EC 1.1.1.140). Catalysed by sorbitol-6-phosphate 2-dehydrogenase: sorD (NCTC13786_01346).
  (R)-Lipoate <=> Lipoyl-AMP. ATP + (R)-Lipoate <=> Diphosphate + Lipoyl-AMP (R07770, EC 6.3.1.20). Catalysed by lipoate---protein ligase: lplJ.
  scyllo-Inositol <=> 2,4,6/3,5-Pentahydroxycyclohexanone. scyllo-Inositol + NADP+ <=> 2,4,6/3,5-Pentahydroxycyclohexanone + NADPH + H+ (R09954, EC 1.1.1.-). Catalysed by scyllo-inositol 2-dehydrogenase (NADP+): ydgJ (NCTC13786_01774).
  Maltose 6'-phosphate <=> Maltose. Maltose 6'-phosphate + H2O <=> Maltose + Orthophosphate (R10486, EC 3.1.3.90). Catalysed by maltose 6'-phosphate phosphatase: NCTC13786_00921.
  Propane-1,2-diol <=> Hydroxyacetone. Propane-1,2-diol + NAD+ <=> Hydroxyacetone + NADH + H+ (R10717, EC 1.1.1.6). Catalysed by glycerol dehydrogenase: gldA.
  L-Allothreonine <=> L-2-Amino-3-oxobutanoic acid. L-Allothreonine + NADP+ <=> L-2-Amino-3-oxobutanoic acid + NADPH + H+ (R10851, EC 1.1.1.381). Catalysed by 3-hydroxy acid dehydrogenase / malonic semialdehyde reductase: ydfG.
  (S)-2-Aminobutanoate <=> 2-Oxobutanoate. (S)-2-Aminobutanoate + 2-Oxoglutarate <=> 2-Oxobutanoate + L-Glutamate (R10991, EC 2.6.1.42). Catalysed by branched-chain amino acid aminotransferase: bcaT.
  (R)-Lipoate <=> Enzyme N6-(lipoyl)lysine. ATP + (R)-Lipoate + [Lipoyl-carrier protein]-L-lysine <=> Protein N6-(lipoyl)lysine + AMP + Diphosphate (R11143, EC 6.3.1.20). Catalysed by lipoate---protein ligase: lplJ.
  Acyl-[acyl-carrier protein] <=> Acyl phosphate. Acyl-[acyl-carrier protein] + Orthophosphate <=> Acyl phosphate + Acyl-carrier protein (R12240, EC 2.3.1.274). Catalysed by phosphate acyltransferase: plsX (NCTC13786_01151).
  (R)-Lipoate <=> Lipoylprotein. ATP + (R)-Lipoate + Glycine cleavage system H <=> Lipoylprotein + AMP + Diphosphate (R12433, EC 6.3.1.20). Catalysed by lipoate---protein ligase: lplJ.
  Dihydrolipoate <=> Dihydrolipoyl-AMP. ATP + Dihydrolipoate <=> Dihydrolipoyl-AMP + Diphosphate (R12434). Catalysed by lipoate---protein ligase: lplJ.
  Acyl-[acyl-carrier protein] + Malonyl-[acyl-carrier protein] <=> 3-Oxoacyl-[acyl-carrier protein] + CO2 + Acyl-carrier protein (R02768, EC 2.3.1.179). Catalysed by 3-oxoacyl-[acyl-carrier-protein] synthase II: fabF.

Other genes on the map
  penA (NCTC13786_00674): penicillin-binding protein, transpeptidase domain protein [K00687]
  NCTC13786_01035: V-type ATP synthase subunit G [K02107]
  atpB (NCTC13786_01982): ATP synthase F0, A subunit [K02108]
  atpF (NCTC13786_01983): ATP synthase F0F1 subunit B [K02109]
  atpE (NCTC13786_01981): ATP synthase F0F1 subunit C [K02110]
  atpA (NCTC13786_01985): F0F1 ATP synthase subunit alpha [K02111; EC 7.1.2.2, 7.2.2.1]
  atpD (NCTC13786_01987): ATP synthase F0F1 subunit beta [K02112; EC 7.1.2.2, 7.2.2.1]
  atpH (NCTC13786_01984): F0F1 ATP synthase subunit delta [K02113]
  atpC (NCTC13786_01988): ATP synthase F1, epsilon subunit [K02114]
  atpG (NCTC13786_01986): F0F1 ATP synthase subunit gamma [K02115]
  ntpA (NCTC13786_01029): V-type sodium ATPase catalytic subunit A [K02117; EC 7.1.2.2, 7.2.2.1]
  ntpB (NCTC13786_01028): V-type sodium ATPase subunit B [K02118]
  ntpC (NCTC13786_01031): V-type H+-transporting ATPase subunit C [K02119]
  ntpD (NCTC13786_01027): V-type H+-transporting ATPase subunit D [K02120]
  ntpE (NCTC13786_01032): V-type H+-transporting ATPase subunit E [K02121]
  ntpF (NCTC13786_01030): V-type H+-transporting ATPase subunit F [K02122]
  ntpI (NCTC13786_01034): V-type H+-transporting ATPase subunit I [K02123]
  ntpK (NCTC13786_01033): v-type sodium ATP synthase subunit K [K02124]
  nagB (NCTC13786_00657): glucosamine-6-phosphate deaminase [K02564; EC 3.5.99.6]
  pbp1B (NCTC13786_01070): penicillin-binding protein 1B [K03693]
  NCTC13786_01081: pyridine nucleotide-disulfide oxidoreductase [K03885; EC 1.6.5.9]
  pbpA (NCTC13786_01626): penicillin-binding protein 1A [K05366; EC 2.4.99.28, 3.4.16.4]
  dacA_1 (NCTC13786_00798): D-alanyl-D-alanine carboxypeptidase [K07258; EC 3.4.16.4]
  dacA_2 (NCTC13786_00799): D-alanyl-D-alanine carboxypeptidase [K07258; EC 3.4.16.4]
  NCTC13786_01531: D-alanyl-D-alanine carboxypeptidase [K07260; EC 3.4.17.14]
  pbp2A (NCTC13786_01310): penicillin-binding protein 2a [K12555; EC 2.4.99.28, 3.4.16.4]
  pbpX (NCTC13786_01614): penicillin binding protein 2x [K12556]

Name of this pathway: Metabolic pathways - Streptococcus pseudoporcinus
KEGG pathway spsu01100

Modules complete in this genome
  Serine biosynthesis, glycerate-3P => serine (M00020)
  Cysteine biosynthesis, serine => cysteine (M00021)
  C10-C20 isoprenoid biosynthesis, bacteria (M00364)
  Adenine ribonucleotide biosynthesis, IMP => ADP,ATP (M00049)
  Guanine ribonucleotide biosynthesis, IMP => GDP,GTP (M00050)
  Pyrimidine ribonucleotide biosynthesis, UMP => UDP/UTP,CDP/CTP (M00052)
  Deoxyribonucleotide biosynthesis, ADP/GDP/CDP/UDP => dATP/dGTP/dCTP/dUTP (M00053)
  C1-unit interconversion, prokaryotes (M00140)
  Histidine degradation, histidine => N-formiminoglutamate => glutamate (M00045)
  Glycolysis, core module involving three-carbon compounds (M00002)
  Gluconeogenesis, oxaloacetate => fructose-6P (M00003)
  PRPP biosynthesis, ribose-5P => PRPP (M00005)
  Glycolysis (Embden-Meyerhof pathway), glucose => pyruvate (M00001)
  Pentose phosphate pathway, non-oxidative phase, fructose-6P => ribose-5P (M00007)
  Proline biosynthesis, glutamate => proline (M00015)
  Threonine biosynthesis, aspartate => homoserine => threonine (M00018)
  Coenzyme A biosynthesis, pantothenate => CoA (M00120)
  UDP-Glc biosynthesis, Glc => UDP-Glc (M00549)
  Ascorbate degradation, ascorbate => D-xylulose-5P (M00550)
  Galactose degradation, Leloir pathway, galactose => alpha-D-glucose-1P (M00632)
  UDP-Gal biosynthesis, Gal => UDP-Gal (M00554)
  F-type ATPase, prokaryotes and chloroplasts (M00157)
  V/A-type ATPase, prokaryotes (M00159)
  Phosphate acetyltransferase-acetate kinase pathway, acetyl-CoA => acetate (M00579)
  Fatty acid biosynthesis, initiation (M00082)
  Fatty acid biosynthesis, elongation (M00083)
  Pyruvate oxidation, pyruvate => acetyl-CoA (M00307)
  Glycogen degradation, glycogen => glucose-6P (M00855)
  dTDP-L-Rha biosynthesis, Glc-1P => dTDP-L-Rha (M00793)
  Glycogen biosynthesis, glucose-1P => glycogen/starch (M00854)
  Pyrimidine deoxyribonucleotide biosynthesis, UDP => dTTP (M00938)
  UDP-GlcNAc biosynthesis, prokaryotes, Fru-6P => UDP-GlcNAc (M00909)
  UDP-MurNAc biosynthesis, Fru-6P => UDP-MurNAc (M00995)
  UDP-D-FucNAc4N biosynthesis, UDP-GlcNAc => UDP-D-FucNAc4N (M01037)
